blankName (QuantitativeBiology/ai-hackathon-humangem): Peptide metabolism
Organism: Homo sapiens
242 reactions.

- 2 H2O + Alanyl-Arginyl-Cysteine <=> alanine + arginine + cysteine in the cytosol. Metabolism (Formation/Degradation) of AlaArgCys, no gene assigned.
- 2 H2O + Alanyl-Arginyl-Glycine <=> alanine + arginine + glycine in the cytosol. Metabolism (Formation/Degradation) of AlaArgGly, no gene assigned.
- 2 H2O + Alanyl-Asparaginyl-Leucine <=> alanine + asparagine + leucine in the cytosol. Metabolism (Formation/Degradation) of AlaAsnLeu, no gene assigned.
- 2 H2O + Alanyl-Glycyl-Lysine <=> alanine + glycine + lysine in the cytosol. Metabolism (Formation/Degradation) of AlaGlyLys, no gene assigned.
- 2 H2O + Alanyl-Histidyl-Alanine <=> 2 alanine + histidine in the cytosol. Metabolism (Formation/Degradation) of AlaHisAla, no gene assigned.
- 2 H2O + Alanyl-Lysine-Threonine <=> alanine + lysine + threonine in the cytosol. Metabolism (Formation/Degradation) of AlaLysThr, no gene assigned.
- 2 H2O + Arginyl-Alanine-Phenylalanine <=> alanine + arginine + phenylalanine in the cytosol. Metabolism (Formation/Degradation) of ArgAlaPhe, no gene assigned.
- 2 H2O + Arginyl-Alanyl-Threonine <=> alanine + arginine + threonine in the cytosol. Metabolism (Formation/Degradation) of ArgAlaThr, no gene assigned.
- 2 H2O + Asparaginyl-Alanyl-Arginine <=> alanine + arginine + aspartate in the cytosol. Metabolism (Formation/Degradation) of AspAlaArg, no gene assigned.
- 2 H2O + Glutamyl-Tryptophanyl-Alanine <=> alanine + glutamate + tryptophan in the cytosol. Metabolism (Formation/Degradation) of GluTrpAla, no gene assigned.
- 2 H2O + Histidyl-Glutaminyl-Alanine <=> alanine + glutamine + histidine in the cytosol. Metabolism (Formation/Degradation) of HisGlnAla, no gene assigned.
- 2 H2O + Histidyl-Lysyl-Alanine <=> alanine + histidine + lysine in the cytosol. Metabolism (Formation/Degradation) of HisLysAla, no gene assigned.
- 2 H2O + Leucyl-Alanyl-Arginine <=> alanine + arginine + leucine in the cytosol. Metabolism (Formation/Degradation) of LeuAlaArg, no gene assigned.
- 2 H2O + Phenylalanyl-Lysyl-Alanine <=> alanine + lysine + phenylalanine in the cytosol. Metabolism (Formation/Degradation) of PheLysAla, no gene assigned.
- 2 H2O + Seryl-Arginyl-Alanine <=> alanine + arginine + serine in the cytosol. Metabolism (Formation/Degradation) of SerArgAla, no gene assigned.
- 2 H2O + Tryptophanyl-Alanyl-Proline <=> alanine + proline + tryptophan in the cytosol. Metabolism (Formation/Degradation) of TrpAlaPro, no gene assigned.
- 2 H2O + Tryptophanyl-Arginyl-Alanine <=> alanine + arginine + tryptophan in the cytosol. Metabolism (Formation/Degradation) of TrpArgAla, no gene assigned.
- H2O + Tyrosyl-Alanine <=> alanine + tyrosine in the cytosol. Metabolism (Formation/Degradation) of TyrAla, no gene assigned.
- 2 H2O + Tyrosyl-Alaninyl-Phenylalanine <=> alanine + phenylalanine + tyrosine in the cytosol. Metabolism (Formation/Degradation) of TyrAlaPhe, no gene assigned.
- 2 H2O + Arginyl-Leucyl-Phenylalanine <=> arginine + leucine + phenylalanine in the cytosol. Metabolism (Formation/Degradation) of ArgLeuPhe, no gene assigned.
- arginine + D-alanyl-D-alanine <=> H2O + Arginyl-Alanyl-Alanine in the cytosol. Metabolism (Formation/Degradation) of ArgAlaAla, no gene assigned.
- H2O + Arginyl-Arginine <=> 2 arginine in the cytosol. Metabolism (Formation/Degradation) of ArgArg, no gene assigned.
- 2 H2O + Arginyl-Arginyl-Lysine <=> 2 arginine + lysine in the cytosol. Metabolism (Formation/Degradation) of ArgArgLys, no gene assigned.
- 2 H2O + Arginyl-Arginyl-Metheonine <=> 2 arginine + methionine in the cytosol. Metabolism (Formation/Degradation) of ArgArgMet, no gene assigned.
- 2 H2O + Arginyl-Cystinyl-Glycine <=> arginine + cysteine + glycine in the cytosol. Metabolism (Formation/Degradation) of ArgCysGly, no gene assigned.
- 2 H2O + Arginyl-Cystinyl-Serine <=> arginine + cysteine + serine in the cytosol. Metabolism (Formation/Degradation) of ArgCysSer, no gene assigned.
- 2 H2O + Arginyl-Glutamyl-Glutamate <=> arginine + 2 glutamate in the cytosol. Metabolism (Formation/Degradation) of ArgGluGlu, no gene assigned.
- 2 H2O + Arginyl-Glutamyl-Proline <=> arginine + glutamate + proline in the cytosol. Metabolism (Formation/Degradation) of ArgGluPro, no gene assigned.
- arginine + Glycyl-Glycine <=> H2O + Arginyl-Glycyl-Glycine in the cytosol. Metabolism (Formation/Degradation) of ArgGlyGly, no gene assigned.
- 2 H2O + Arginyl-Histidyl-Threonine <=> arginine + histidine + threonine in the cytosol. Metabolism (Formation/Degradation) of ArgHisThr, no gene assigned.
- 2 H2O + Arginyl-Lysyl-Aspartate <=> arginine + aspartate + lysine in the cytosol. Metabolism (Formation/Degradation) of ArgLysAsp, no gene assigned.
- 2 H2O + Arginyl-Phenylalanine-Arginine <=> 2 arginine + phenylalanine in the cytosol. Metabolism (Formation/Degradation) of ArgPheArg, no gene assigned.
- 2 H2O + Arginyl-Prolyl-Methionine <=> arginine + methionine + proline in the cytosol. Metabolism (Formation/Degradation) of ArgProMet, no gene assigned.
- 2 H2O + Arginyl-Prolyl-Threonine <=> arginine + proline + threonine in the cytosol. Metabolism (Formation/Degradation) of ArgProThr, no gene assigned.
- 2 H2O + Arginyl-Seryl-Serine <=> arginine + 2 serine in the cytosol. Metabolism (Formation/Degradation) of ArgSerSer, no gene assigned.
- 2 H2O + Arginyl-Tyrosyl-Valine <=> arginine + tyrosine + valine in the cytosol. Metabolism (Formation/Degradation) of ArgTyrVal, no gene assigned.
- 2 H2O + Arginyl-Valyl-Cysteine <=> arginine + cysteine + valine in the cytosol. Metabolism (Formation/Degradation) of ArgValCys, no gene assigned.
- 2 H2O + Arginyl-Valyl-Tryptophan <=> arginine + tryptophan + valine in the cytosol. Metabolism (Formation/Degradation) of ArgValTrp, no gene assigned.
- 2 H2O + Asparaginyl-Asparaginyl-Arginine <=> arginine + 2 asparagine in the cytosol. Metabolism (Formation/Degradation) of AsnAsnArg, no gene assigned.
- 2 H2O + Glutaminyl-Arginyl-Leucine <=> arginine + glutamate + leucine in the cytosol. Metabolism (Formation/Degradation) of GluArgLeu, no gene assigned.
- 2 H2O + Histidyl-Arginyl-Cysteine <=> arginine + cysteine + histidine in the cytosol. Metabolism (Formation/Degradation) of HisArgCys, no gene assigned.
- 2 H2O + Histidyl-Arginyl-Serine <=> arginine + histidine + serine in the cytosol. Metabolism (Formation/Degradation) of HisArgSer, no gene assigned.
- 2 H2O + Histidyl-Phenylalanyl-Arginine <=> arginine + histidine + phenylalanine in the cytosol. Metabolism (Formation/Degradation) of HisPheArg, no gene assigned.
- 2 H2O + Isoleucyl-Arginyl-Isoleucine <=> arginine + 2 isoleucine in the cytosol. Metabolism (Formation/Degradation) of IleArgIle, no gene assigned.
- 2 H2O + Isolecyl-Glycyl-Arginine <=> arginine + glycine + isoleucine in the cytosol. Metabolism (Formation/Degradation) of IleGlyArg, no gene assigned.
- 2 H2O + Isolecyl-Seryl-Arginine <=> arginine + isoleucine + serine in the cytosol. Metabolism (Formation/Degradation) of IleSerArg, no gene assigned.
- 2 H2O + Leucyl-Prolyl-Arginine <=> arginine + leucine + proline in the cytosol. Metabolism (Formation/Degradation) of LeuProArg, no gene assigned.
- 2 H2O + Leucyl-Tryptophanyl-Arginine <=> arginine + leucine + tryptophan in the cytosol. Metabolism (Formation/Degradation) of LeuTrpArg, no gene assigned.
- H+ + 2 H2O + Lysyl-Arginyl-Leucine <=> arginine + leucine + lysine in the cytosol. Metabolism (Formation/Degradation) of LysArgLeu, no gene assigned.
- 2 H2O + Lysyl-Tryptophanyl-Arginine <=> arginine + lysine + tryptophan in the cytosol. Metabolism (Formation/Degradation) of LysTrpArg, no gene assigned.
- 2 H2O + Methionyl-Arginyl-Leucine <=> arginine + leucine + methionine in the cytosol. Metabolism (Formation/Degradation) of MetArgLeu, no gene assigned.
- 2 H2O + Methionyl-Glycyl-Arginine <=> arginine + glycine + methionine in the cytosol. Metabolism (Formation/Degradation) of MetGlyArg, no gene assigned.
- 2 H2O + Methionyl-Phenylalanyl-Arginine <=> arginine + methionine + phenylalanine in the cytosol. Metabolism (Formation/Degradation) of MetPheArg, no gene assigned.
- 2 H2O + Phenylalanyl-Prolyl-Arginine <=> arginine + phenylalanine + proline in the cytosol. Metabolism (Formation/Degradation) of PheProArg, no gene assigned.
- 2 H2O + Prolyl-Arginyl-Aspartate <=> arginine + aspartate + proline in the cytosol. Metabolism (Formation/Degradation) of ProArgAsp, no gene assigned.
- 2 H2O + Prolyl-Arginyl-Cysteine <=> arginine + cysteine + proline in the cytosol. Metabolism (Formation/Degradation) of ProArgCys, no gene assigned.
- 2 H2O + Prolyl-Leucyl-Arginine <=> arginine + leucine + proline in the cytosol. Metabolism (Formation/Degradation) of ProLeuArg, no gene assigned.
- 2 H2O + Prolyl-Prolyl-Arginine <=> arginine + 2 proline in the cytosol. Metabolism (Formation/Degradation) of ProProArg, no gene assigned.
- 2 H2O + Seryl-Arginyl-Tryptophan <=> arginine + serine + tryptophan in the cytosol. Metabolism (Formation/Degradation) of SerArgTrp, no gene assigned.
- 2 H2O + Seryl-Cysteinyl-Arginine <=> arginine + cysteine + serine in the cytosol. Metabolism (Formation/Degradation) of SerCysArg, no gene assigned.
- 2 H2O + Threonyl-Arginyl-Tyrosine <=> arginine + threonine + tyrosine in the cytosol. Metabolism (Formation/Degradation) of ThrArgTyr, no gene assigned.
- 2 H2O + Threonyl-Isoleucyl-Arginine <=> arginine + isoleucine + threonine in the cytosol. Metabolism (Formation/Degradation) of ThrIleArg, no gene assigned.
- 2 H2O + Threonyl-Methionyl-Arginine <=> arginine + methionine + threonine in the cytosol. Metabolism (Formation/Degradation) of ThrMetArg, no gene assigned.
- 2 H2O + Threonyl-Phenylalanyl-Arginine <=> arginine + phenylalanine + threonine in the cytosol. Metabolism (Formation/Degradation) of ThrPheArg, no gene assigned.
- 2 H2O + Threonyl-Seryl-Arginine <=> arginine + serine + threonine in the cytosol. Metabolism (Formation/Degradation) of ThrSerArg, no gene assigned.
- 2 H2O + Threonyl-Threonyl-Arginine <=> arginine + 2 threonine in the cytosol. Metabolism (Formation/Degradation) of ThrThrArg, no gene assigned.
- 2 H2O + Tryptophanyl-Methionyl-Arginine <=> arginine + methionine + tryptophan in the cytosol. Metabolism (Formation/Degradation) of TrpMetArg, no gene assigned.
- 2 H2O + Tyrosyl-Arginyl-Glutamate <=> arginine + glutamate + tyrosine in the cytosol. Metabolism (Formation/Degradation) of TyrArgGlu, no gene assigned.
- 2 H2O + Tyrosyl-Arginyl-Serine <=> arginine + serine + tyrosine in the cytosol. Metabolism (Formation/Degradation) of TyrArgSer, no gene assigned.
- 2 H2O + Tyrosyl-Aspartyl-Arginine <=> arginine + aspartate + tyrosine in the cytosol. Metabolism (Formation/Degradation) of TyrAspArg, no gene assigned.
- 2 H2O + Tyrosyl-Leucyl-Arginine <=> arginine + leucine + tyrosine in the cytosol. Metabolism (Formation/Degradation) of TyrLeuArg, no gene assigned.
- 2 H2O + Valyl-Arginyl-Glycine <=> arginine + glycine + valine in the cytosol. Metabolism (Formation/Degradation) of ValArgGly, no gene assigned.
- 2 H2O + Valyl-Phenylalanyl-Arginine <=> arginine + phenylalanine + valine in the cytosol. Metabolism (Formation/Degradation) of ValPheArg, no gene assigned.
- 2 H2O + Valyl-Seryl-Arginine <=> arginine + serine + valine in the cytosol. Metabolism (Formation/Degradation) of ValSerArg, no gene assigned.
- 2 H2O + Cystyl-Seryl-Methionine <=> cysteine + methionine + serine in the cytosol. Metabolism (Formation/Degradation) of CysSerMet, no gene assigned.
- 2 H2O + Asparaginyl-Cysteinyl-Cysteine <=> asparagine + 2 cysteine in the cytosol. Metabolism (Formation/Degradation) of AsnCysCys, no gene assigned.
- 2 H2O + Asparaginyl-Methionyl-Proline <=> asparagine + methionine + proline in the cytosol. Metabolism (Formation/Degradation) of AsnMetPro, no gene assigned.
- 2 H2O + Asparaginyl-Phenylalanyl-Aspartate <=> asparagine + aspartate + phenylalanine in the cytosol. Metabolism (Formation/Degradation) of AsnPheAsp, no gene assigned.
- 2 H2O + Asparaginyl-Phenylalanyl-Cysteine <=> asparagine + cysteine + phenylalanine in the cytosol. Metabolism (Formation/Degradation) of AsnPheCys, no gene assigned.
- 2 H2O + Asparaginyl-Tyrosyl-Glycine <=> asparagine + glycine + tyrosine in the cytosol. Metabolism (Formation/Degradation) of AsnTyrGly, no gene assigned.
- 2 H2O + Asparaginyl-Tyrosyl-Phenylalanine <=> asparagine + phenylalanine + tyrosine in the cytosol. Metabolism (Formation/Degradation) of AsnTyrPhe, no gene assigned.
- 2 H2O + Asparaginyl-Tyrosyl-Threonine <=> asparagine + threonine + tyrosine in the cytosol. Metabolism (Formation/Degradation) of AsnTyrThr, no gene assigned.
- 2 H2O + Aspartyl-Asparaginyl-Glutamate <=> asparagine + aspartate + glutamate in the cytosol. Metabolism (Formation/Degradation) of AspAsnGlu, no gene assigned.
- 2 H2O + Aspartyl-Valyl-Asparagine <=> asparagine + aspartate + valine in the cytosol. Metabolism (Formation/Degradation) of AspValAsn, no gene assigned.
- 2 H2O + Cystyl-Asparaginyl-Methionine <=> asparagine + cysteine + methionine in the cytosol. Metabolism (Formation/Degradation) of CysAsnMet, no gene assigned.
- 2 H2O + Cystyl-Tyrosyl-Asparagine <=> asparagine + cysteine + tyrosine in the cytosol. Metabolism (Formation/Degradation) of CysTyrAsn, no gene assigned.
- 2 H2O + Glutaminyl-Asparaginyl-Glutamine <=> asparagine + 2 glutamine in the cytosol. Metabolism (Formation/Degradation) of GlnAsnGln, no gene assigned.
- 2 H2O + Glutaminyl-Asparaginyl-Leucine <=> asparagine + glutamate + leucine in the cytosol. Metabolism (Formation/Degradation) of GluAsnLeu, no gene assigned.
- 2 H2O + Glycyl-Histidyl-Asparagine <=> asparagine + glycine + histidine in the cytosol. Metabolism (Formation/Degradation) of GlyHisAsn, no gene assigned.
- 2 H2O + Isoleucyl-Asparaginyl-Histidine <=> asparagine + histidine + isoleucine in the cytosol. Metabolism (Formation/Degradation) of IleAsnHis, no gene assigned.
- 2 H2O + Leucyl-Asparaginyl-Aspartate <=> asparagine + aspartate + leucine in the cytosol. Metabolism (Formation/Degradation) of LeuAsnAsp, no gene assigned.
- 2 H2O + Methionyl-Asparaginyl-Tyrosine <=> asparagine + methionine + tyrosine in the cytosol. Metabolism (Formation/Degradation) of MetAsnTyr, no gene assigned.
- 2 H2O + Phenylalanyl-Asparaginyl-Methionine <=> asparagine + methionine + phenylalanine in the cytosol. Metabolism (Formation/Degradation) of PheAsnMet, no gene assigned.
- 2 H2O + Phenylalanyl-Phenylalaninyl-Asparagine <=> asparagine + 2 phenylalanine in the cytosol. Metabolism (Formation/Degradation) of PhePheAsn, no gene assigned.
- 2 H2O + Prolyl-Asparaginyl-Cysteine <=> asparagine + cysteine + proline in the cytosol. Metabolism (Formation/Degradation) of ProAsnCys, no gene assigned.
- 2 H2O + Threonyl-Asparaginyl-Tyrosine <=> asparagine + threonine + tyrosine in the cytosol. Metabolism (Formation/Degradation) of ThrAsnTyr, no gene assigned.
- 2 H2O + Valyl-Histidyl-Asparagine <=> asparagine + histidine + valine in the cytosol. Metabolism (Formation/Degradation) of ValHisAsn, no gene assigned.
- 2 H2O + Aspartyl-Histidyl-Cysteine <=> aspartate + cysteine + histidine in the cytosol. Metabolism (Formation/Degradation) of AspHisCys, no gene assigned.
- H2O + Aspartyl-Glutamate <=> aspartate + glutamate in the cytosol. Metabolism (Formation/Degradation) of AspGlu, no gene assigned.
- 2 H2O + Aspartyl-Glutamyl-Proline <=> aspartate + glutamate + proline in the cytosol. Metabolism (Formation/Degradation) of AspGluPro, no gene assigned.
- 2 H2O + Aspartyl-Glutamyl-Tryptophan <=> aspartate + glutamate + tryptophan in the cytosol. Metabolism (Formation/Degradation) of AspGluTrp, no gene assigned.
- 2 H2O + Aspartyl-Histidyl-Proline <=> aspartate + histidine + proline in the cytosol. Metabolism (Formation/Degradation) of AspHisPro, no gene assigned.
- 2 H2O + Aspartyl-Lysyl-Glutamate <=> aspartate + glutamate + lysine in the cytosol. Metabolism (Formation/Degradation) of AspLysGlu, no gene assigned.
- 2 H2O + Aspartyl-Lysyl-Histidine <=> aspartate + histidine + lysine in the cytosol. Metabolism (Formation/Degradation) of AspLysHis, no gene assigned.
- 2 H2O + Aspartyl-Methionyl-Aspartate <=> 2 aspartate + methionine in the cytosol. Metabolism (Formation/Degradation) of AspMetAsp, no gene assigned.
- 2 H2O + Aspartyl-Prolyl-Lysine <=> aspartate + lysine + proline in the cytosol. Metabolism (Formation/Degradation) of AspProLys, no gene assigned.
- 2 H2O + Cystyl-Aspartyl-Phenylalanine <=> aspartate + cysteine + phenylalanine in the cytosol. Metabolism (Formation/Degradation) of CysAspPhe, no gene assigned.
- H2O + Histidyl-Aspartate <=> aspartate + histidine in the cytosol. Metabolism (Formation/Degradation) of HisAsp, no gene assigned.
- H2O + Isolecyl-Aspartate <=> aspartate + isoleucine in the cytosol. Metabolism (Formation/Degradation) of IleAsp, no gene assigned.
- 2 H2O + Leucyl-Aspartyl-Lysine <=> aspartate + leucine + lysine in the cytosol. Metabolism (Formation/Degradation) of LeuAspLys, no gene assigned.
- H2O + Phenylalanyl-Aspartate <=> aspartate + phenylalanine in the cytosol. Metabolism (Formation/Degradation) of PheAsp, no gene assigned.
- 2 H2O + Phenylalanyl-Leucyl-Aspartate <=> aspartate + leucine + phenylalanine in the cytosol. Metabolism (Formation/Degradation) of PheLeuAsp, no gene assigned.
- 2 H2O + Tryptophanyl-Aspartyl-Aspartate <=> 2 aspartate + tryptophan in the cytosol. Metabolism (Formation/Degradation) of TrpAspAsp, no gene assigned.
- 2 H2O + Tryptophanyl-Valyl-Aspartate <=> aspartate + tryptophan + valine in the cytosol. Metabolism (Formation/Degradation) of TrpValAsp, no gene assigned.
- 2 H2O + Tryptophanyl-Glycyl-Aspartate <=> aspartate + glycine + tryptophan in the cytosol. Metabolism (Formation/Degradation) of TrpGlyAsp, no gene assigned.
- 2 H2O + Glycyl-Histidyl-Lysine <=> glycine + histidine + lysine in the cytosol. Metabolism (Formation/Degradation) of GlyHisLys, no gene assigned.
- 2 H2O + Glycyl-Lysyl-Cysteine <=> cysteine + glycine + lysine in the cytosol. Metabolism (Formation/Degradation) of GlyLysCys, no gene assigned.
- H2O + Cystyl-Cysteine <=> 2 cysteine in the cytosol. Metabolism (Formation/Degradation) of CysCys, no gene assigned.
- 2 H2O + Cystyl-Glutaminyl-Methionine <=> cysteine + glutamine + methionine in the cytosol. Metabolism (Formation/Degradation) of CysGlnMet, no gene assigned.
- 2 H2O + Cystyl-Glutamyl-Histidine <=> cysteine + glutamate + histidine in the cytosol. Metabolism (Formation/Degradation) of CysGluHis, no gene assigned.
- 2 H2O + Cystyl-Glutamyl-Tryptophan <=> cysteine + glutamate + tryptophan in the cytosol. Metabolism (Formation/Degradation) of CysGluTrp, no gene assigned.
- 2 H2O + Cystyl-Leucyl-Threonine <=> cysteine + leucine + threonine in the cytosol. Metabolism (Formation/Degradation) of CysLeuThr, no gene assigned.
- 2 H2O + Histidyl-Cystyl-Cysteine <=> 2 cysteine + histidine in the cytosol. Metabolism (Formation/Degradation) of HisCysCys, no gene assigned.
- 2 H2O + Lysyl-Cysteinyl-Histidine <=> cysteine + histidine + lysine in the cytosol. Metabolism (Formation/Degradation) of LysCysHis, no gene assigned.
- H2O + Prolyl-Cysteine <=> cysteine + proline in the cytosol. Metabolism (Formation/Degradation) of ProCys, no gene assigned.
- 2 H2O + Tyrosyl-Cysteinyl-Glycine <=> cysteine + glycine + tyrosine in the cytosol. Metabolism (Formation/Degradation) of TyrCysGly, no gene assigned.
- 2 H2O + Tyrosyl-Cysteinyl-Threonine <=> cysteine + threonine + tyrosine in the cytosol. Metabolism (Formation/Degradation) of TyrCysThr, no gene assigned.
- H2O + Glutamyl-Threonine <=> glutamate + threonine in the cytosol. Metabolism (Formation/Degradation) of GluThr, no gene assigned.
- 2 H2O + Glutaminyl-Prolyl-Glutamate <=> glutamate + glutamine + proline in the cytosol. Metabolism (Formation/Degradation) of GlnProGlu, no gene assigned.
- 2 H2O + Glutaminyl-Tryptophanyl-Glutamate <=> glutamate + glutamine + tryptophan in the cytosol. Metabolism (Formation/Degradation) of GlnTrpGlu, no gene assigned.
- H2O + Glutamyl-Glutamate <=> 2 glutamate in the cytosol. Metabolism (Formation/Degradation) of GluGlu, no gene assigned.
- 2 H2O + Glutamyl-Isoleucyl-Lysine <=> glutamate + isoleucine + lysine in the cytosol. Metabolism (Formation/Degradation) of GluIleLys, no gene assigned.
- H2O + Glutamyl-Leucine <=> glutamate + leucine in the cytosol. Metabolism (Formation/Degradation) of GluLeu, no gene assigned.
- H2O + Glutamyl-Methionine <=> glutamate + methionine in the cytosol. Metabolism (Formation/Degradation) of GluMet, no gene assigned.
- 2 H2O + Glutamyl-Methioninyl-Histidine <=> glutamate + histidine + methionine in the cytosol. Metabolism (Formation/Degradation) of GluMetHis, no gene assigned.
- 2 H2O + Glutamyl-Threonyl-Lysine <=> glutamate + lysine + threonine in the cytosol. Metabolism (Formation/Degradation) of GluThrLys, no gene assigned.
- H2O + Histidyl-Glutamate <=> glutamate + histidine in the cytosol. Metabolism (Formation/Degradation) of HisGlu, no gene assigned.
- 2 H2O + Histidyl-Glutamyl-Glutamine <=> glutamate + glutamine + histidine in the cytosol. Metabolism (Formation/Degradation) of HisGluGln, no gene assigned.
- 2 H2O + Histidyl-Lysyl-Glutamate <=> glutamate + histidine + lysine in the cytosol. Metabolism (Formation/Degradation) of HisLysGlu, no gene assigned.
- 2 H2O + Isolecyl-Glutaminyl-Glutamate <=> glutamate + glutamine + isoleucine in the cytosol. Metabolism (Formation/Degradation) of IleGlnGlu, no gene assigned.
- 2 H2O + Lysyl-Glutamyl-Glutamate <=> 2 glutamate + lysine in the cytosol. Metabolism (Formation/Degradation) of LysGluGlu, no gene assigned.
- 2 H2O + Prolyl-Glutamatsyl-Lysine <=> glutamate + lysine + proline in the cytosol. Metabolism (Formation/Degradation) of ProGluLys, no gene assigned.
- 2 H2O + Seryl-Glycyl-Glutamate <=> glutamate + glycine + serine in the cytosol. Metabolism (Formation/Degradation) of SerGlyGlu, no gene assigned.
- 2 H2O + Threonyl-Glutaminyl-Glutamate <=> glutamate + glutamine + threonine in the cytosol. Metabolism (Formation/Degradation) of ThrGlnGlu, no gene assigned.
- 2 H2O + Tryptophanyl-Glutamyl-Glycine <=> glutamate + glycine + tryptophan in the cytosol. Metabolism (Formation/Degradation) of TrpGluGly, no gene assigned.
- 2 H2O + Tryptophanyl-Glutamyl-Leucine <=> glutamate + leucine + tryptophan in the cytosol. Metabolism (Formation/Degradation) of TrpGluLeu, no gene assigned.
- 2 H2O + Tryptophanyl-Glutamyl-Proline <=> glutamate + proline + tryptophan in the cytosol. Metabolism (Formation/Degradation) of TrpGluPro, no gene assigned.
- 2 H2O + Tryptophanyl-Glutamyl-Tyrosine <=> glutamate + tryptophan + tyrosine in the cytosol. Metabolism (Formation/Degradation) of TrpGluTyr, no gene assigned.
- 2 H2O + Tryptophanyl-Threonyl-Glutamate <=> glutamate + threonine + tryptophan in the cytosol. Metabolism (Formation/Degradation) of TrpThrGlu, no gene assigned.
- H2O + Tyrosyl-Glutamate <=> glutamate + tyrosine in the cytosol. Metabolism (Formation/Degradation) of TyrGlu, no gene assigned.
- 2 H2O + Glutaminyl-Tyrosyl-Leucine <=> glutamine + leucine + tyrosine in the cytosol. Metabolism (Formation/Degradation) of GlnTyrLeu, no gene assigned.
- 2 H2O + Glutaminyl-Histidyl-Histidine <=> glutamine + 2 histidine in the cytosol. Metabolism (Formation/Degradation) of GlnHisHis, no gene assigned.
- 2 H2O + Glutaminyl-Histidyl-Lysine <=> glutamine + histidine + lysine in the cytosol. Metabolism (Formation/Degradation) of GlnHisLys, no gene assigned.
- 2 H2O + Glutaminyl-Lysyl-Lysine <=> glutamine + 2 lysine in the cytosol. Metabolism (Formation/Degradation) of GlnLysLys, no gene assigned.
- 2 H2O + Glutaminyl-Lysyl-Tryptophan <=> glutamine + lysine + tryptophan in the cytosol. Metabolism (Formation/Degradation) of GlnLysTrp, no gene assigned.
- 2 H2O + Histidyl-Methionyl-Glutamine <=> glutamine + histidine + methionine in the cytosol. Metabolism (Formation/Degradation) of HisMetGln, no gene assigned.
- 2 H2O + Lysyl-Glutaminyl-Phenylalanine <=> glutamine + lysine + phenylalanine in the cytosol. Metabolism (Formation/Degradation) of LysGlnPhe, no gene assigned.
- 2 H2O + Methionyl-Glutaminyl-Tyrosine <=> glutamine + methionine + tyrosine in the cytosol. Metabolism (Formation/Degradation) of MetGlnTyr, no gene assigned.
- 2 H2O + Phenylalanyl-Glutaminyl-Phenylalanine <=> glutamine + 2 phenylalanine in the cytosol. Metabolism (Formation/Degradation) of PheGlnPhe, no gene assigned.
- 2 H2O + Phenylalanyl-Tyrosinyl-Glutamine <=> glutamine + phenylalanine + tyrosine in the cytosol. Metabolism (Formation/Degradation) of PheTyrGln, no gene assigned.
- 2 H2O + Prolyl-Glutaminyl-Proline <=> glutamine + 2 proline in the cytosol. Metabolism (Formation/Degradation) of ProGlnPro, no gene assigned.
- 2 H2O + Prolyl-Valyl-Glutamine <=> glutamine + proline + valine in the cytosol. Metabolism (Formation/Degradation) of ProValGln, no gene assigned.
- 2 H2O + Threonyl-Glutaminyl-Tyrosine <=> glutamine + threonine + tyrosine in the cytosol. Metabolism (Formation/Degradation) of ThrGlnTyr, no gene assigned.
- 2 H2O + Tryptophanyl-Glutaminyl-Glutamine <=> 2 glutamine + tryptophan in the cytosol. Metabolism (Formation/Degradation) of TrpGlnGln, no gene assigned.
- 2 H2O + Tryptophanyl-Tyrosyl-Glutamine <=> glutamine + tryptophan + tyrosine in the cytosol. Metabolism (Formation/Degradation) of TrpTyrGln, no gene assigned.
- 2 H2O + Histidyl-Tryptophanyl-Histidine <=> 2 histidine + tryptophan in the cytosol. Metabolism (Formation/Degradation) of HisTrpHis, no gene assigned.
- 2 H2O + Glycyl-Valyl-Histidine <=> glycine + histidine + valine in the cytosol. Metabolism (Formation/Degradation) of GlyValHis, no gene assigned.
- 2 H2O + Glycyl-Lysyl-Phenylalanine <=> glycine + lysine + phenylalanine in the cytosol. Metabolism (Formation/Degradation) of GlyLysPhe, no gene assigned.
- 2 H2O + Glycyl-Tyrosyl-Lysine <=> glycine + lysine + tyrosine in the cytosol. Metabolism (Formation/Degradation) of GlyTyrLys, no gene assigned.
- 2 H2O + Histidyl-Lysyl-Lysine <=> glycine + histidine + lysine in the cytosol. Metabolism (Formation/Degradation) of HisGlyLys, no gene assigned.
- 2 H2O + Tryptophanyl-Glycyl-Valine <=> glycine + tryptophan + valine in the cytosol. Metabolism (Formation/Degradation) of TrpGlyVal, no gene assigned.
- 2 H2O + Isolecyl-Tryptophanyl-Tyrosine <=> isoleucine + tryptophan + tyrosine in the cytosol. Metabolism (Formation/Degradation) of IleTrpTyr, no gene assigned.
- 2 H2O + Histidyl-Lysyl-Isoleucine <=> histidine + isoleucine + lysine in the cytosol. Metabolism (Formation/Degradation) of HisLysIle, no gene assigned.
- 2 H2O + Histidyl-Histidyl-Lysine <=> 2 histidine + lysine in the cytosol. Metabolism (Formation/Degradation) of HisHisLys, no gene assigned.
- 2 H2O + Histidyl-Lysyl-Threonine <=> histidine + lysine + threonine in the cytosol. Metabolism (Formation/Degradation) of HisLysThr, no gene assigned.
- 2 H2O + Histidyl-Lysyl-Valine <=> histidine + lysine + valine in the cytosol. Metabolism (Formation/Degradation) of HisLysVal, no gene assigned.
- H2O + Histidyl-Methionine <=> histidine + methionine in the cytosol. Metabolism (Formation/Degradation) of HisMet, no gene assigned.
- 2 H2O + Histidyl-Prolyl-Lysine <=> histidine + lysine + proline in the cytosol. Metabolism (Formation/Degradation) of HisProLys, no gene assigned.
- 2 H2O + Methionyl-Histidyl-Lysine <=> histidine + lysine + methionine in the cytosol. Metabolism (Formation/Degradation) of MetHisLys, no gene assigned.
- 2 H2O + Phenylalanyl-Leucyl-Histidine <=> histidine + leucine + phenylalanine in the cytosol. Metabolism (Formation/Degradation) of PheLeuHis, no gene assigned.
- H2O + Prolyl-Histidine <=> histidine + proline in the cytosol. Metabolism (Formation/Degradation) of ProHis, no gene assigned.
- 2 H2O + Prolyl-Histidyl-Tyrosine <=> H+ + histidine + proline + tyrosine in the cytosol. Metabolism (Formation/Degradation) of ProHisTyr, no gene assigned.
- 2 H2O + Seryl-Lysyl-Histidine <=> histidine + lysine + serine in the cytosol. Metabolism (Formation/Degradation) of SerLysHis, no gene assigned.
- 2 H2O + Seryl-Tryptophanyl-Histidine <=> histidine + serine + tryptophan in the cytosol. Metabolism (Formation/Degradation) of SerTrpHis, no gene assigned.
- 2 H2O + Threonyl-Histidinyl-Histidine <=> 2 histidine + threonine in the cytosol. Metabolism (Formation/Degradation) of ThrHisHis, no gene assigned.
- 2 H2O + Tryptophanyl-Histidyl-Methionine <=> histidine + methionine + tryptophan in the cytosol. Metabolism (Formation/Degradation) of TrpHisMet, no gene assigned.
- 2 H2O + Methionyl-Methionyl-Isoleucine <=> isoleucine + 2 methionine in the cytosol. Metabolism (Formation/Degradation) of MetMetIle, no gene assigned.
- 2 H2O + Isolecyl-Prolyl-Lysine <=> isoleucine + lysine + proline in the cytosol. Metabolism (Formation/Degradation) of IleProLys, no gene assigned.
- 2 H2O + Lysyl-Phenylalanyl-Isoleucine <=> isoleucine + lysine + phenylalanine in the cytosol. Metabolism (Formation/Degradation) of LysPheIle, no gene assigned.
- 2 H2O + Lysyl-Tyrosyl-Isoleucine <=> isoleucine + lysine + tyrosine in the cytosol. Metabolism (Formation/Degradation) of LysTyrIle, no gene assigned.
- 2 H2O + Tryptophanyl-Isoleucyl-Lysine <=> isoleucine + lysine + tryptophan in the cytosol. Metabolism (Formation/Degradation) of TrpIleLys, no gene assigned.
- 2 H2O + Tryptophanyl-Isoleucyl-Tryptophan <=> isoleucine + 2 tryptophan in the cytosol. Metabolism (Formation/Degradation) of TrpIleTrp, no gene assigned.
- 2 H2O + Tryptophanyl-Threonyl-Isoleucine <=> isoleucine + threonine + tryptophan in the cytosol. Metabolism (Formation/Degradation) of TrpThrIle, no gene assigned.
- 2 H2O + Phenylalanyl-Phenylalaninyl-Threonine <=> 2 phenylalanine + threonine in the cytosol. Metabolism (Formation/Degradation) of PhePheThr, no gene assigned.
- 2 H2O + Lysyl-Valyl-Phenylalanine <=> lysine + phenylalanine + valine in the cytosol. Metabolism (Formation/Degradation) of LysValPhe, no gene assigned.
- 2 H2O + Lysyl-Lysyl-Lysine <=> 3 lysine in the cytosol. Metabolism (Formation/Degradation) of LysLysLys, no gene assigned.
- 2 H2O + Lysyl-Valyl-Tryptophan <=> lysine + tryptophan + valine in the cytosol. Metabolism (Formation/Degradation) of LysValTrp, no gene assigned.
- 2 H2O + Phenylalanyl-Lysyl-Proline <=> lysine + phenylalanine + proline in the cytosol. Metabolism (Formation/Degradation) of PheLysPro, no gene assigned.
- 2 H2O + Phenylalanyl-Threonyl-Lysine <=> lysine + phenylalanine + threonine in the cytosol. Metabolism (Formation/Degradation) of PheThrLys, no gene assigned.
- 2 H2O + Phenylalanyl-Tyrosinyl-Lysine <=> lysine + phenylalanine + tyrosine in the cytosol. Metabolism (Formation/Degradation) of PheTyrLys, no gene assigned.
- 2 H2O + Prolyl-Lysyl-Proline <=> lysine + 2 proline in the cytosol. Metabolism (Formation/Degradation) of ProLysPro, no gene assigned.
- 2 H2O + Prolyl-Tryptophanyl-Lysine <=> lysine + proline + tryptophan in the cytosol. Metabolism (Formation/Degradation) of ProTrpLys, no gene assigned.
- 2 H2O + Seryl-Phenylalanyl-Lysine <=> lysine + phenylalanine + serine in the cytosol. Metabolism (Formation/Degradation) of SerPheLys, no gene assigned.
- H2O + Tryptophanyl-Lysine <=> lysine + tryptophan in the cytosol. Metabolism (Formation/Degradation) of TrpLys, no gene assigned.
- 2 H2O + Valyl-Lysyl-Tyrosine <=> lysine + tyrosine + valine in the cytosol. Metabolism (Formation/Degradation) of ValLysTyr, no gene assigned.
- 2 H2O + Leucyl-Tyrosyl-Tyrosine <=> leucine + 2 tyrosine in the cytosol. Metabolism (Formation/Degradation) of LeuTyrTyr, no gene assigned.
- 2 H2O + Leucyl-Leucyl-Tryptophan <=> 2 leucine + tryptophan in the cytosol. Metabolism (Formation/Degradation) of LeuLeuTrp, no gene assigned.
- H2O + Leucyl-Proline <=> leucine + proline in the cytosol. Metabolism (Formation/Degradation) of LeuPro, no gene assigned.
- 2 H2O + Leucyl-Seryl-Tryptophan <=> leucine + serine + tryptophan in the cytosol. Metabolism (Formation/Degradation) of LeuSerTrp, no gene assigned.
- H2O + Leucyl-Tryptophan <=> leucine + tryptophan in the cytosol. Metabolism (Formation/Degradation) of LeuTrp, no gene assigned.
- H2O + Leucyl-Valine <=> leucine + valine in the cytosol. Metabolism (Formation/Degradation) of LeuVal, no gene assigned.
- H2O + Phenylalanyl-Leucine <=> leucine + phenylalanine in the cytosol. Metabolism (Formation/Degradation) of PheLeu, no gene assigned.
- 2 H2O + Phenylalanyl-Tryptophanyl-Leucine <=> leucine + phenylalanine + tryptophan in the cytosol. Metabolism (Formation/Degradation) of PheTrpLeu, no gene assigned.
- 2 H2O + Tryptophanyl-Leucyl-Valine <=> leucine + tryptophan + valine in the cytosol. Metabolism (Formation/Degradation) of TrpLeuVal, no gene assigned.
- 2 H2O + Tryptophanyl-Prolyl-Leucine <=> leucine + proline + tryptophan in the cytosol. Metabolism (Formation/Degradation) of TrpProLeu, no gene assigned.
- 2 H2O + Valyl-Leucyl-Phenylalanine <=> leucine + phenylalanine + valine in the cytosol. Metabolism (Formation/Degradation) of ValLeuPhe, no gene assigned.
- 2 H2O + Methionyl-Tryptophanyl-Phenylalanine <=> methionine + phenylalanine + tryptophan in the cytosol. Metabolism (Formation/Degradation) of MetTrpPhe, no gene assigned.
- 2 H2O + Threonyl-Tyrosyl-Methionine <=> methionine + threonine + tyrosine in the cytosol. Metabolism (Formation/Degradation) of ThrTyrMet, no gene assigned.
- 2 H2O + Tryptophanyl-Methionyl-Valine <=> methionine + tryptophan + valine in the cytosol. Metabolism (Formation/Degradation) of TrpMetVal, no gene assigned.
- 2 H2O + Tyrosyl-Valyl-Methionine <=> methionine + tyrosine + valine in the cytosol. Metabolism (Formation/Degradation) of TyrValMet, no gene assigned.
- H2O + Phenylalanyl-Tyrosine <=> phenylalanine + tyrosine in the cytosol. Metabolism (Formation/Degradation) of PheTyr, no gene assigned.
- H2O + Phenylalanyl-Phenylalanine <=> 2 phenylalanine in the cytosol. Metabolism (Formation/Degradation) of PhePhe, no gene assigned.
- 2 H2O + Phenylalanyl-Seryl-Tryptophan <=> phenylalanine + serine + tryptophan in the cytosol. Metabolism (Formation/Degradation) of PheSerTrp, no gene assigned.
- H2O + Prolyl-Phenylalanine <=> phenylalanine + proline in the cytosol. Metabolism (Formation/Degradation) of ProPhe, no gene assigned.
- H2O + Tryptophanyl-Phenylalanine <=> phenylalanine + tryptophan in the cytosol. Metabolism (Formation/Degradation) of TrpPhe, no gene assigned.
- 2 H2O + Tyrosyl-Phenylalanyl-Tyrosine <=> phenylalanine + 2 tyrosine in the cytosol. Metabolism (Formation/Degradation) of TyrPheTyr, no gene assigned.
- 2 H2O + Tyrosyl-Tryptophanyl-Phenylalanine <=> phenylalanine + tryptophan + tyrosine in the cytosol. Metabolism (Formation/Degradation) of TyrTrpPhe, no gene assigned.
- 2 H2O + Valyl-Tryptophanyl-Phenylalanine <=> phenylalanine + tryptophan + valine in the cytosol. Metabolism (Formation/Degradation) of ValTrpPhe, no gene assigned.
- 2 H2O + Prolyl-Tryptophanyl-Threonine <=> proline + threonine + tryptophan in the cytosol. Metabolism (Formation/Degradation) of ProTrpThr, no gene assigned.
- 2 H2O + Prolyl-Prolyl-Proline <=> 3 proline in the cytosol. Metabolism (Formation/Degradation) of ProProPro, no gene assigned.
- 2 H2O + Tryptophanyl-Prolyl-Valine <=> proline + tryptophan + valine in the cytosol. Metabolism (Formation/Degradation) of TrpProVal, no gene assigned.
- 2 H2O + Valyl-Prolyl-Tryptophan <=> proline + tryptophan + valine in the cytosol. Metabolism (Formation/Degradation) of ValProTrp, no gene assigned.
- tryptophan + Glycylleucine <=> H2O + Tryptophanyl-Glycyl-Leucine in the cytosol. Metabolism (Formation/Degradation) of TrpGlyLeu, no gene assigned.
- tryptophan + Glycyl-Phenylalanine <=> H2O + Tryptophanyl-Glycyl-Phenylalanine in the cytosol. Metabolism (Formation/Degradation) of TrpGlyPhe, no gene assigned.
- tryptophan + L-Prolinylglycine <=> H+ + H2O + Tryptophanyl-Prolyl-Glycine in the cytosol. Metabolism (Formation/Degradation) of TrpProGly, no gene assigned.
- 2 H2O + Tryptophanyl-Seryl-Tyrosine <=> serine + tryptophan + tyrosine in the cytosol. Metabolism (Formation/Degradation) of TrpSerTyr, no gene assigned.
- 2 H2O + Tryptophanyl-Threonyl-Tyrosine <=> threonine + tryptophan + tyrosine in the cytosol. Metabolism (Formation/Degradation) of TrpThrTyr, no gene assigned.
- H2O + Tyrosyl-Threonine <=> threonine + tyrosine in the cytosol. Metabolism (Formation/Degradation) of TyrThr, no gene assigned.
- 2 H2O + Tryptophanyl-Tyrosyl-Tyrosine <=> tryptophan + 2 tyrosine in the cytosol. Metabolism (Formation/Degradation) of TrpTyrTyr, no gene assigned.
- 2 H2O + Valyl-Tryptophanyl-Valine <=> tryptophan + 2 valine in the cytosol. Metabolism (Formation/Degradation) of ValTrpVal, no gene assigned.
- H2O + Valyl-Valine <=> 2 valine in the cytosol. Metabolism (Formation/Degradation) of ValVal, no gene assigned.
- H2O + Tyrosyl-Tyrosine <=> 2 tyrosine in the cytosol. Metabolism (Formation/Degradation) of TyrTyr, no gene assigned.